# Non-homologous end-joining - Agrobacterium sp. RAC06
KEGG pathway agc03450
Organism: Agrobacterium sp. RAC06 (Prokaryotes > Bacteria > Alphaproteobacteria > Agrobacterium)
The steps and any description are KEGG's general ones. This genome's genes are matched to them by orthology.
Class: Genetic Information Processing > Replication and repair

Genes
* BSY240_2159: Ku protein [K10979]
* BSY240_2161: Ku protein [K10979]
* ligD (BSY240_2160): DNA ligase [K01971; EC 6.5.1.1]
